Ubiquinone and other terpenoid-quinone biosynthesis in an organism or community that the file does not name
Subsystem of MEint2297 (joshamilton/Hamilton_acI_2017), a genome-scale metabolic model of an organism or community that the file does not name. It holds 6 reactions and 6 genes.
The model file names no subsystems; reactions are grouped by the subsystem or pathway that their identifiers have in BiGG, VMH, KEGG or MetaCyc, so a group may be only a fragment of its pathway.

- Chorismate <=> Isochorismate in the cytosol. Chorismate hydroxymutase (EC 5.4.4.2, 5.4.99.6), encoded by MEint2297_CDS_1738 or MEint2297_CDS_1738.
- 2-Oxoglutarate + Isochorismate => 2-Succinyl-5-enolpyruvyl-6-hydroxy-3-cyclohexene-1-carboxylate in the cytosol. 2-succinyl-5-enolpyruvyl-6-hydroxy-3-cyclohexene-1-carboxylate (EC 2.2.1.9), encoded by MEint2297_CDS_1739.
- L-Tyrosine <=> p-hydroxyphenylpyruvate in the cytosol. L-Tyrosine:2-oxoglutarate aminotransferase (EC 2.6.1.1, 2.6.1.5, 2.6.1.57), encoded by MEint2297_CDS_1840 and unknown gene.
- SHCHC => Succinylbenzoate in the cytosol. O-succinylbenzoate-CoA synthase (EC 4.2.1.113), encoded by MEint2297_CDS_1740.
- Succinylbenzoate => Succinylbenzoyl-CoA in the cytosol. O-Succinylbenzoate:CoA ligase (AMP-forming) (EC 6.2.1.26), encoded by MEint2297_CDS_1742.
- Succinylbenzoyl-CoA => 1,4-Dihydroxy-2-naphthoyl-CoA in the cytosol. rxn05024 (EC 4.1.3.36), encoded by MEint2297_CDS_1741.